712411.0 (lanl/friendlyNets): Starch and sucrose metabolism
Organism: Olsenella sp. oral taxon 807
9 reactions and 9 genes.
The model file names no subsystems; reactions are grouped by the subsystem or pathway that their identifiers have in BiGG, VMH, KEGG or MetaCyc, so a group may be only a fragment of its pathway.

- Phosphate + Maltose <=> beta-D-Glucose 1-phosphate + D-Glucose in the cytosol. Maltose:phosphate 1-beta-D-glucosyltransferase (EC 2.4.1.8), encoded by WP_050340861.1 or WP_050340529.1.
- Maltose + Maltotetraose <=> D-Glucose + Maltopentaose in the cytosol. Amylomaltase (maltotetraose) (EC 2.4.1.25, 2.4.1.8, 3.2.1.20), encoded by WP_253273133.1.
- Maltose + Maltopentaose <=> Maltohexaose + D-Glucose in the cytosol. Amylomaltase (maltopentaose) (EC 2.4.1.25, 2.4.1.8, 3.2.1.20), encoded by WP_253273133.1.
- Trehalose 6-phosphate + H2O <=> D-glucose-6-phosphate + D-Glucose in the cytosol. alpha,alpha-Trehalose-6-phosphate phosphoglucohydrolase (EC 3.2.1.122, 3.2.1.93), encoded by WP_050341287.1.
- Amylotriose + Maltose <=> D-Glucose + Maltotetraose in the cytosol. Amylomaltase (maltotriose) (EC 2.4.1.25, 2.4.1.8, 3.2.1.20), encoded by WP_253273133.1.
- CELB + H2O => 2 D-Glucose in the cytosol. cellobiose glucohydrolase (EC 3.2.1.21, 3.2.1.74), encoded by WP_253273204.1.
- Phosphate + Sucrose <=> D-Fructose + Glucose-1-phosphate in the cytosol. sucrose:phosphate alpha-D-glucosyltransferase (EC 2.4.1.7), encoded by WP_050343202.1.
- ATP + Glucose-1-phosphate => ADPglucose + PPi in the cytosol. ATP:alpha-D-glucose-1-phosphate adenylyltransferase (EC 2.7.7.27), encoded by WP_050340860.1 and WP_050340859.1.
- CTP + Glucose-1-phosphate => PPi + CDP-glucose in the cytosol. CTP:alpha-D-glucose-1-phosphate cytidylyltransferase (EC 2.7.7.33), encoded by WP_050344464.1.

Genes: WP_253273133.1, WP_050340860.1, WP_050340859.1, WP_050340861.1, WP_050340529.1, WP_050341287.1, WP_050344464.1, WP_253273204.1, WP_050343202.1